One subsystem of SRR9220490.asm1 (Gibbons-Lab/2021_microbiome_course_data), a genome-scale metabolic model of an organism or community that the file does not name: 8 reactions and 18 genes.
The model file names no subsystems; reactions are grouped by the subsystem or pathway that their identifiers have in BiGG, VMH, KEGG or MetaCyc, so a group may be only a fragment of its pathway.

1. Aminoacetone:oxygen oxidoreductase(deaminating)(flavin-containing), EC 1.4.3.21, 1.4.3.4, 1.4.3.6
   Aminoacetone + H2O + O2 → Hydrogen peroxide + Methylglyoxal + Ammonium  (cytosol)
   Genes: k141_151_19
   Rhea 28186, 28187; KEGG R02529; MetaNetX MNXR95149

2. Aldose reductase (methylglyoxal), EC 1.1.1.-
   H+ + Methylglyoxal + Nicotinamide adenine dinucleotide phosphate - reduced → Acetol cytosol + Nicotinamide adenine dinucleotide phosphate  (cytosol)
   Genes: k141_0_125 or k141_0_189 or k141_101_29 or k141_106_97 or k141_154_35 or k141_154_44 or k141_159_119 or k141_179_119 or k141_45_174 or k141_81_2
   Rhea 27986, 27987; KEGG R02528; MetaNetX MNXR95788

3. Glyoxalase III, EC 4.2.1.130
   H2O + Methylglyoxal → H+ + D-Lactate  (cytosol)
   Genes: k141_68_59
   Rhea 27754, 27755; KEGG R09796; MetaNetX MNXR100354

4. D-Lactaldehyde:NAD+ 1-oxidoreductase, EC 1.1.1.78, 1.1.1.79
   H+ + Methylglyoxal + Nicotinamide adenine dinucleotide - reduced → D-Lactaldehyde + Nicotinamide adenine dinucleotide  (cytosol)
   Genes: k141_108_15 or k141_154_44 or k141_45_174
   Rhea 24528, 24529; KEGG R02527; MetaNetX MNXR101008

5. Lacaldehyde reductase (R-propane-1,2-diol forming), EC 1.1.1.77
   H+ + D-Lactaldehyde + Nicotinamide adenine dinucleotide - reduced ⇌ (R)-Propane-1,2-diol + Nicotinamide adenine dinucleotide  (cytosol)
   Genes: k141_154_44 or k141_45_141
   Rhea 23872, 23873; KEGG R03080; MetaNetX MNXR95713

6. Lactoylglutathione lyase, EC 4.4.1.5
   Reduced glutathione + Methylglyoxal → (R)-S-Lactoylglutathione  (cytosol)
   Genes: k141_106_64 or k141_133_47 or k141_68_59
   Rhea 19069, 19070; KEGG R02530; MetaNetX MNXR100355

7. Hydroxyacylglutathione hydrolase, EC 3.1.2.6
   H2O + (R)-S-Lactoylglutathione → Reduced glutathione + H+ + D-Lactate  (cytosol)
   Genes: k141_68_59 or k141_81_7
   Rhea 25245, 25246; KEGG R01736; MetaNetX MNXR100353

8. Methylglyoxal synthase, EC 4.2.3.3
   Dihydroxyacetone phosphate → Methylglyoxal + Phosphate  (cytosol)
   Genes: k141_38_72 (can also be spontaneous)
   Rhea 17937, 17938; KEGG R01016; MetaNetX MNXR101551

Genes: k141_151_19, k141_0_125, k141_0_189, k141_101_29, k141_106_97, k141_154_35, k141_154_44, k141_159_119, k141_179_119, k141_45_174, k141_81_2, k141_68_59, k141_81_7, k141_108_15, k141_45_141, k141_106_64, k141_133_47, k141_38_72

Subsystem: Methylglyoxal Metabolism